AGORA2 Klebsiella pneumoniae subsp pneumoniae KPNIH1: Cell wall biosynthesis
Organism: Klebsiella pneumoniae subsp pneumoniae KPNIH1
39 reactions and 42 genes.
Reactions are grouped by the subsystem they have in other AGORA2 strains.

1. R07384
   CMP + 2 H+ + Plasmenylethanolamine <-> 1-Alkenyl-2-acylglycerol + CDP-ethanolamine(1-)  (cytoplasm)
   Genes: WP_002888562.1 or KPNIH1_RS04295

2. Ethanolamine ammonia-lyase, EC 4.3.1.7
   Ethanolamine -> Acetaldehyde + Ammonium  (cytoplasm)
   Genes: KPNIH1_RS05495 or KPNIH1_RS19455 or KPNIH1_RS19450 or KPNIH1_RS05490 or KPNIH1_RS10390 or WP_004150804.1

3. Ethanolamine phosphorylase, EC 4.99.1.-
   Ethanolamine + phosphate -> (2-Aminoethyl)phosphonate + Hydrogen peroxide  (cytoplasm)
   Genes: KPNIH1_RS21555 or KPNIH1_RS21890 or KPNIH1_RS25215

4. glucosamine-1-phosphate N-acetyltransferase, EC 2.3.1.157
   Acetyl-CoA + D-Glucosamine 1-phosphate -> N-Acetyl-D-glucosamine 1-phosphate + CoA + H+  (cytoplasm)
   Genes: 1087440.3.2505_5_4.peg

5. glutamine synthetase (uaaAgld), EC 6.3.1.2
   ATP + Ammonium + Undecaprenyl-diphospho-N-acetylmuramoyl-(N-acetylglucosamine)-L-alanyl-D-glutamyl-L-lysyl-D-alanyl-D-alanine -> ADP + H+ + phosphate + Undecaprenyl-diphospho-N-acetylmuramoyl-(N-acetylglucosamine)-L-alanyl-D-glutaminyl-L-lysyl-D-alanyl-D-alanine  (cytoplasm)
   Genes: KPNIH1_RS00155

6. Hexadecanoyl(palmitoyl)-glycerol-3-phosphate O-acyltransferase
   Glycerol 3-phosphate + fa6coa,Iso-C16:0 CoA Isohexadecanoyl-CoA <-> 1-hexadecanoyl-sn-glycerol 3-phosphate + CoA  (cytoplasm)
   Genes: KPNIH1_RS01465 or WP_002916866.1 or (KPNIH1_RS10160 and KPNIH1_RS23620)

7. phosphoglucosamine mutase, EC 5.4.2.10
   D-Glucosamine 1-phosphate <-> D-Glucosamine 6-phosphate  (cytoplasm)
   Genes: 1087440.3.561_3.peg

8. Stearoyl-glycerol-3-phosphate O-acyltransferase
   Glycerol 3-phosphate + Stearoyl-CoA (n-C18:0CoA) -> 1-octadecanoyl-sn-glycerol 3-phosphate + CoA  (cytoplasm)
   Genes: WP_002916866.1 or KPNIH1_RS01465 or (KPNIH1_RS23620 and KPNIH1_RS10160)

9. Tetradecanoyl-CoA(myristoyl)-glycerol-3-phosphate O-acyltransferase
   Glycerol 3-phosphate + Tetradecanoyl-CoA (n-C14:0CoA) <-> 1-tetradecanoyl-sn-glycerol 3-phosphate + CoA  (cytoplasm)
   Genes: WP_002916866.1 or KPNIH1_RS01465 or (KPNIH1_RS23620 and KPNIH1_RS10160)

10. dTDP-4-amino-4,6-dideoxy-D-glucose transaminase, EC 2.6.1.59
   dTDP-4-dehydro-6-deoxy-alpha-D-glucose(2-) + L-glutamate -> 2-Oxoglutarate + dTDP-4-amino-4,6-dideoxy-D-galactose  (cytoplasm)
   Genes: KPNIH1_RS00745

11. dTDP-4-amino-4,6-dideoxy-D-glucose acetyltransferase, EC 2.3.1.210
   Acetyl-CoA + dTDP-4-amino-4,6-dideoxy-D-galactose -> CoA + dTDP-4-acetamido-4,6-dideoxy-D-galactose + H+  (cytoplasm)
   Genes: KPNIH1_RS00740

12. DTDP-4-Dehydrorhamnose 3, 5-Epimerase, EC 5.1.3.13
   dTDP-4-dehydro-6-deoxy-alpha-D-glucose(2-) -> dTDP-4-dehydro-6-deoxy-L-mannose(2-)  (cytoplasm)
   Genes: WP_004152484.1 or KPNIH1_RS17970

13. myristoyl-lipoteichoic acid synthesis (n=24), linked, N-acetylglucosamine substituted, EC 2.7.8.-
   Myristoyllipoteichoic acid (n=24), linked, unsubstituted + 24 UDP-N-acetyl-alpha-D-glucosamine(2-) <-> 24 H+ + Myristoyllipoteichoic acid (n=24), linked, N-acetyl-D-glucosamine + 24 UDP  (cytoplasm)
   Genes: KPNIH1_RS15500 or KPNIH1_RS00710

14. palmitoyl-lipoteichoic acid synthesis (n=24), linked, N-acetylglucosamine substituted, EC 2.7.8.-
   Palmitoyllipoteichoic acid (n=24), linked, unsubstituted + 24 UDP-N-acetyl-alpha-D-glucosamine(2-) <-> 24 H+ + Palmitoyllipoteichoic acid (n=24), linked, N-acetyl-D-glucosamine + 24 UDP  (cytoplasm)
   Genes: KPNIH1_RS15500 or KPNIH1_RS00710

15. stearoyl-lipoteichoic acid synthesis (n=24), linked, N-acetylglucosamine substituted, EC 2.7.8.-
   Stearoyllipoteichoic acid (n=24), linked, unsubstituted + 24 UDP-N-acetyl-alpha-D-glucosamine(2-) <-> 24 H+ + Stearoyllipoteichoic acid (n=24), linked, N-acetyl-D-glucosamine + 24 UDP  (cytoplasm)
   Genes: KPNIH1_RS00710 or KPNIH1_RS15500

16. anteisopentadecanoyl-lipoteichoic acid synthesis (n=24), linked, N-acetylglucosamine substituted, EC 2.7.8.-
   Anteisopentadecanoyllipoteichoic acid (n=24), linked, unsubstituted + 24 UDP-N-acetyl-alpha-D-glucosamine(2-) <-> Anteisopentadecanoyllipoteichoic acid (n=24), linked, N-acetyl-D-glucosamine + 24 H+ + 24 UDP  (cytoplasm)
   Genes: KPNIH1_RS00710 or KPNIH1_RS15500

17. anteisoheptadecanoyl-lipoteichoic acid synthesis (n=24), linked, N-acetylglucosamine substituted, EC 2.7.8.-
   Anteisoheptadecanoyllipoteichoic acid (n=24), linked, unsubstituted + 24 UDP-N-acetyl-alpha-D-glucosamine(2-) <-> Anteisoheptadecanoyllipoteichoic acid (n=24), linked, N-acetyl-D-glucosamine + 24 H+ + 24 UDP  (cytoplasm)
   Genes: KPNIH1_RS00710 or KPNIH1_RS15500

18. isotetradecanoyl-lipoteichoic acid synthesis (n=24), linked, N-acetylglucosamine substituted, EC 2.7.8.-
   Isotetradecanoyllipoteichoic acid (n=24), linked, unsubstituted + 24 UDP-N-acetyl-alpha-D-glucosamine(2-) <-> 24 H+ + Isotetradecanoyllipoteichoic acid (n=24), linked, N-acetyl-D-glucosamine + 24 UDP  (cytoplasm)
   Genes: KPNIH1_RS15500 or KPNIH1_RS00710

19. isopentadecanoyl-lipoteichoic acid synthesis (n=24), linked, N-acetylglucosamine substituted, EC 2.7.8.-
   Isopentadecanoyllipoteichoic acid (n=24), linked, unsubstituted + 24 UDP-N-acetyl-alpha-D-glucosamine(2-) <-> 24 H+ + Isopentadecanoyllipoteichoic acid (n=24), linked, N-acetyl-D-glucosamine + 24 UDP  (cytoplasm)
   Genes: KPNIH1_RS00710 or KPNIH1_RS15500

20. isohexadecanoyl-lipoteichoic acid synthesis (n=24), linked, N-acetylglucosamine substituted, EC 2.7.8.-
   Isohexadecanoyllipoteichoic acid (n=24), linked, unsubstituted + 24 UDP-N-acetyl-alpha-D-glucosamine(2-) <-> 24 H+ + Isohexadecanoyllipoteichoic acid (n=24), linked, N-acetyl-D-glucosamine + 24 UDP  (cytoplasm)
   Genes: KPNIH1_RS15500 or KPNIH1_RS00710

21. isoheptadecanoyl-lipoteichoic acid synthesis (n=24), linked, N-acetylglucosamine substituted, EC 2.7.8.-
   Isoheptadecanoyllipoteichoic acid (n=24), linked, unsubstituted + 24 UDP-N-acetyl-alpha-D-glucosamine(2-) <-> 24 H+ + Isoheptadecanoyllipoteichoic acid (n=24), linked, N-acetyl-D-glucosamine + 24 UDP  (cytoplasm)
   Genes: KPNIH1_RS00710 or KPNIH1_RS15500

22. UDP-N-acetylenolpyruvoylglucosamine reductase, EC 1.1.1.158
   H+ + NADPH + UDP-N-acetyl-3-O-(1-carboxyvinyl)-D-glucosamine -> NADP+ + UDP-N-acetylmuramate  (cytoplasm)
   Genes: KPNIH1_RS01060 or WP_002883510.1

23. UDP-N-acetylmuramoyl-L-alanine synthetase, EC 6.3.2.8
   L-alanine + ATP + UDP-N-acetylmuramate -> ADP + H+ + phosphate + UDP-N-acetylmuramoyl-L-alanine  (cytoplasm)
   Genes: KPNIH1_RS04315 or WP_002895648.1 or WP_002903703.1

24. UDP-N-acetylmuramoyl-L-alanyl-D-glutamate synthetase, EC 6.3.2.9
   ATP + D-Glutamate + UDP-N-acetylmuramoyl-L-alanine -> ADP + H+ + phosphate + UDP-N-acetylmuramoyl-L-alanyl-D-glutamate  (cytoplasm)
   Genes: KPNIH1_RS04300

25. UDP-N-acetylmuramoyl-L-alanyl-D-glutamate:L-lysine ligase
   ATP + L-lysine + UDP-N-acetylmuramoyl-L-alanyl-D-glutamate <-> ADP + H+ + phosphate + UDP-N-acetylmuramoyl-L-alanyl-alpha-D-glutamyl-L-lysine  (cytoplasm)
   Genes: KPNIH1_RS22705 or WP_002916490.1

26. UDP-N-acetylmuramoyl-L-alanyl-D-glutamyl-meso-2,6-diaminopimelate synthetase, EC 6.3.2.13
   meso-2,6-Diaminoheptanedioate + ATP + UDP-N-acetylmuramoyl-L-alanyl-D-glutamate -> ADP + H+ + phosphate + UDP-N-acetylmuramoyl-L-alanyl-D-gamma-glutamyl-meso-2,6-diaminopimelate  (cytoplasm)
   Genes: KPNIH1_RS04285

27. UDP-N-acetylmuramoyl-L-alanyl-D-glutamyl-meso-2,6-diaminopimeloyl-D-alanyl-D-alanine synthetase, EC 6.3.2.15
   D-Alanyl-D-alanine + ATP + UDP-N-acetylmuramoyl-L-alanyl-D-gamma-glutamyl-meso-2,6-diaminopimelate -> ADP + H+ + phosphate + UDP-N-acetylmuramoyl-L-alanyl-D-glutamyl-meso-2,6-diaminopimeloyl-D-alanyl-D-alanine  (cytoplasm)

28. phospho-N-acetylmuramoyl-pentapeptide-transferase (meso-2,6-diaminopimelate), EC 2.7.8.13
   Undecaprenyl phosphate + UDP-N-acetylmuramoyl-L-alanyl-D-glutamyl-meso-2,6-diaminopimeloyl-D-alanyl-D-alanine -> Undecaprenyl-diphospho-N-acetylmuramoyl-L-alanyl-D-glutamyl-meso-2,6-diaminopimeloyl-D-alanyl-D-alanine + UMP  (cytoplasm)
   Genes: WP_002888562.1 or KPNIH1_RS04295

29. UDP-N-acetylglucosamine-N-acetylmuramyl-(pentapeptide)pyrophosphoryl-undecaprenol N-acetylglucosamine transferase, EC 2.4.1.227
   UDP-N-acetyl-alpha-D-glucosamine(2-) + Undecaprenyl-diphospho-N-acetylmuramoyl-L-alanyl-D-glutamyl-meso-2,6-diaminopimeloyl-D-alanyl-D-alanine -> H+ + Undecaprenyl-diphospho-N-acetylmuramoyl-(N-acetylglucosamine)-L-ala-D-glu-meso-2,6-diaminopimeloyl-D-ala-D-ala + UDP  (cytoplasm)
   Genes: KPNIH1_RS04310 or WP_002888566.1

30. glutamine synthetase (uaagmda), EC 6.3.1.2
   ATP + Ammonium + Undecaprenyl-diphospho-N-acetylmuramoyl-(N-acetylglucosamine)-L-ala-D-glu-meso-2,6-diaminopimeloyl-D-ala-D-ala -> ADP + H+ + phosphate + Undecaprenyl-diphospho-N-acetylmuramoyl-(N-acetylglucosamine)-L-alanyl-D-glutaminyl-meso-2,6-diaminopimeloyl-D-alanyl-D-alanine  (cytoplasm)
   Genes: KPNIH1_RS00155

31. Peptidoglycan subunit synthesis
   Peptidoglycan polymer (n-1 subunits) + H+ + Undecaprenyl-diphospho-N-acetylmuramoyl-(N-acetylglucosamine)-L-ala-D-glu-meso-2,6-diaminopimeloyl-D-ala-D-ala -> Peptidoglycan polymer (n subunits) + CO2 + Undecaprenyl diphosphate  (cytoplasm)
   Genes: KPNIH1_RS04715 or KPNIH1_RS25280

32. undecaprenyl-diphosphatase, EC 3.6.1.27
   H2O + Undecaprenyl diphosphate -> H+ + phosphate + Undecaprenyl phosphate  (cytoplasm)
   Genes: WP_004144532.1 or WP_004141974.1 or KPNIH1_RS23610

33. UDP-N-acetylglucosamine:undecaprenylphosphate N-acetylglucosamine -1-phosphate transferase, EC 2.7.8.33
   UDP-N-acetyl-alpha-D-glucosamine(2-) + Undecaprenyl phosphate -> UMP + Undecaprenyl diphospho N-acetyl-glucosamine  (cytoplasm)
   Genes: KPNIH1_RS00710 or KPNIH1_RS15500

34. phospho-N-acetylmuramoyl-pentapeptide-transferase (gamma-glutamate), EC 2.7.8.13
   UDP-N-acetylmuramoyl-L-alanyl-gamma-D-glutamyl-L-lysyl-D-alanyl-D-alanine + Undecaprenyl phosphate -> Undecaprenyl-diphospho-N-acetylmuramoyl-L-alanyl-gamma-D-glutamyl-L-lysyl-D-alanyl-D-alanine + UMP  (cytoplasm)
   Genes: WP_002888562.1 or KPNIH1_RS04295

35. UDP-N-acetylglucosamine-N-acetylmuramyl-(pentapeptide)pyrophosphoryl-undecaprenol N-acetylglucosamine transferase, EC 2.4.1.227
   Undecaprenyl-diphospho-N-acetylmuramoyl-L-alanyl-gamma-D-glutamyl-L-lysyl-D-alanyl-D-alanine + UDP-N-acetyl-alpha-D-glucosamine(2-) -> H+ + Undecaprenyl-diphospho-N-acetylmuramoyl-(N-acetylglucosamine)-L-alanyl-gamma-D-glutamyl-L-lysyl-D-alanyl-D-alanine + UDP  (cytoplasm)
   Genes: KPNIH1_RS04310 or WP_002888566.1

36. glutamine synthetase (uaaGgla), EC 6.3.1.2
   ATP + Ammonium + Undecaprenyl-diphospho-N-acetylmuramoyl-(N-acetylglucosamine)-L-alanyl-gamma-D-glutamyl-L-lysyl-D-alanyl-D-alanine -> ADP + H+ + phosphate + Undecaprenyl-diphospho-N-acetylmuramoyl-(N-acetylglucosamine)-L-alanyl-D-isoglutaminyl-L-lysyl-D-alanyl-D-alanine  (cytoplasm)
   Genes: KPNIH1_RS00155

37. UDP-N-acetylmuramate:NADP+ oxidoreductase
   H+ + NADH + UDP-N-acetyl-3-O-(1-carboxyvinyl)-D-glucosamine -> NAD+ + UDP-N-acetylmuramate  (cytoplasm)
   Genes: WP_002883510.1

38. Undecaprenyl diphosphate synthase, EC 2.5.1.31
   Farnesyl diphosphate + 8 Isopentenyl diphosphate -> 8 Diphosphate + Undecaprenyl diphosphate  (cytoplasm)
   Genes: KPNIH1_RS04830

39. URFGTT, EC 2.1.1.-
   2-Octaprenyl-6-methoxy-1,4-benzoquinone + S-Adenosyl-L-methionine -> 2-Octaprenyl-3-methyl-6-methoxy-1,4-benzoquinone + S-Adenosyl-L-homocysteine + H+  (cytoplasm)
   Genes: 1087440.3.4465_13.peg

Genes: KPNIH1_RS00710, KPNIH1_RS15500, KPNIH1_RS22705, WP_002916490.1, WP_002888562.1, KPNIH1_RS04295, KPNIH1_RS05495, KPNIH1_RS19455, KPNIH1_RS19450, KPNIH1_RS05490, KPNIH1_RS10390, WP_004150804.1, KPNIH1_RS21555, KPNIH1_RS21890, KPNIH1_RS25215, 1087440.3.2505_5_4.peg, KPNIH1_RS00155, KPNIH1_RS01465, WP_002916866.1, KPNIH1_RS10160, KPNIH1_RS23620, KPNIH1_RS04715, KPNIH1_RS25280, 1087440.3.561_3.peg, KPNIH1_RS00740, KPNIH1_RS00745, WP_004152484.1, KPNIH1_RS17970, KPNIH1_RS04285, KPNIH1_RS04310, WP_002888566.1, KPNIH1_RS04300, KPNIH1_RS04315, WP_002895648.1, WP_002903703.1, KPNIH1_RS01060, WP_002883510.1, WP_004144532.1, WP_004141974.1, KPNIH1_RS23610, KPNIH1_RS04830, 1087440.3.4465_13.peg